A KEGG organism pathway
Organism: Erythranthe guttata (spotted monkey flower) (Eukaryotes > Plants > Eudicots > Lopseed family) (part 2 of 13)
The steps and any description are KEGG's general ones. This genome's genes are matched to them by orthology.

Reaction sequence 6 (genes listed for only part of it):
1. L-Phenylalanine <=> trans-Cinnamate. L-Phenylalanine <=> trans-Cinnamate + Ammonia (R00697, EC 4.3.1.24). Catalysed by phenylalanine ammonia-lyase: 105955553, PAL1 (105956685), 105961230.
2. trans-Cinnamate <=> 4-Coumarate. trans-Cinnamate + [Reduced NADPH---hemoprotein reductase] + Oxygen <=> 4-Coumarate + [Oxidized NADPH---hemoprotein reductase] + H2O (R02253, EC 1.14.14.91). Catalysed by trans-cinnamate 4-monooxygenase: 105958605, C4H (105958637), 105958638, 105958639, 105962128.
3. New starting compound: L-Tyrosine <=> 4-Coumarate. Reaction R00737. No gene is listed for this step.
4. 4-Coumarate <=> p-Coumaroyl-CoA. ATP + 4-Coumarate + CoA <=> AMP + Diphosphate + p-Coumaroyl-CoA (R01616, EC 6.2.1.12). Catalysed by 4-coumarate--CoA ligase: 105949110, 105951686, 105952315, ACOS5 (105960925), 105961041, 105964102, 105972359, 105973719, 105974121, 105975982, 105977563.
5. p-Coumaroyl-CoA <=> 4-Hydroxycinnamyl aldehyde. 4-Hydroxycinnamyl aldehyde + CoA + NADP+ <=> p-Coumaroyl-CoA + NADPH + H+ (R01615, EC 1.2.1.44). Catalysed by cinnamoyl-CoA reductase: CCR2 (105972356).
6. 4-Hydroxycinnamyl aldehyde <=> 4-Coumaryl alcohol. 4-Hydroxycinnamyl aldehyde + NADPH + H+ <=> 4-Coumaryl alcohol + NADP+ (R07437, EC 1.1.1.195). Catalysed by cinnamyl-alcohol dehydrogenase: 105950726, 105957521, 105962417, 105972963; cinnamyl-alcohol dehydrogenase: 105951320, 105973980.
7. From the product of step 4: p-Coumaroyl-CoA <=> 4-Coumaroylshikimate. p-Coumaroyl-CoA + Shikimate <=> CoA + 4-Coumaroylshikimate (R02416, EC 2.3.1.133). Catalysed by shikimate O-hydroxycinnamoyltransferase: 105950539, 105950543, 105950600, 105950601, 105950615, 105951654, 105953948, 105955258, 105955464, 105958535, 105959093, 105961214, 105961445, 105961466, 105961484, 105961487, 105965863, 105969791, 105969990, 105970266, 105971168, 105971169, 105972227, 105972349, 105972350, 105972397, 105972425, 105972748, 105972757, 105974733, 105975542, 105975699, 105976604, 105976693, 105976699.
8. 4-Coumaroylshikimate <=> 5-O-Caffeoylshikimic acid. 4-Coumaroylshikimate + [Reduced NADPH---hemoprotein reductase] + Oxygen <=> 5-O-Caffeoylshikimic acid + [Oxidized NADPH---hemoprotein reductase] + H2O (R06582, EC 1.14.14.96). Catalysed by 5-O-(4-coumaroyl)-D-quinate 3'-monooxygenase: 105949334, 105949335, 105951765, 105951768, 105951769, 105963605.
9. 5-O-Caffeoylshikimic acid <=> Caffeoyl-CoA. 5-O-Caffeoylshikimic acid + CoA <=> Caffeoyl-CoA + Shikimate (R07433, EC 2.3.1.133). Catalysed by shikimate O-hydroxycinnamoyltransferase: 105950539, 105950543, 105950600, 105950601, 105950615, 105951654, 105953948, 105955258, 105955464, 105958535, 105959093, 105961214, 105961445, 105961466, 105961484, 105961487, 105965863, 105969791, 105969990, 105970266, 105971168, 105971169, 105972227, 105972349, 105972350, 105972397, 105972425, 105972748, 105972757, 105974733, 105975542, 105975699, 105976604, 105976693, 105976699.
10. Caffeoyl-CoA <=> Feruloyl-CoA. S-Adenosyl-L-methionine + Caffeoyl-CoA <=> S-Adenosyl-L-homocysteine + Feruloyl-CoA (R01942, EC 2.1.1.104). Catalysed by caffeoyl-CoA O-methyltransferase: 105952096, 105957548, 105958577, 105965489.
11. Feruloyl-CoA <=> Coniferyl aldehyde. Coniferyl aldehyde + CoA + NADP+ <=> Feruloyl-CoA + NADPH + H+ (R02193, EC 1.2.1.44). Catalysed by cinnamoyl-CoA reductase: CCR2.
12. Coniferyl aldehyde <=> Coniferyl alcohol. Coniferyl alcohol + NADP+ <=> Coniferyl aldehyde + NADPH + H+ (R02593, EC 1.1.1.195). Catalysed by cinnamyl-alcohol dehydrogenase: 105950726, 105957521, 105962417, 105972963; cinnamyl-alcohol dehydrogenase: 105951320, 105973980.
13. From the product of step 11: Coniferyl aldehyde <=> 5-Hydroxyconiferaldehyde. Coniferyl aldehyde + NADPH + H+ + Oxygen <=> 5-Hydroxyconiferaldehyde + NADP+ + H2O (R06572, EC 1.14.13.-). Catalysed by ferulate-5-hydroxylase: 105965341, 105973009.
14. 5-Hydroxyconiferaldehyde <=> Sinapoyl aldehyde. 5-Hydroxyconiferaldehyde + S-Adenosyl-L-methionine <=> Sinapoyl aldehyde + S-Adenosyl-L-homocysteine (R06576, EC 2.1.1.68). Catalysed by caffeic acid 3-O-methyltransferase / acetylserotonin O-methyltransferase / flavone 3'-O-methyltransferase: 105948694, 105958797, 105959984, OMT1 (105963647), 105964561, 105964570, 105964613, 105964669.
15. Sinapoyl aldehyde <=> Sinapyl alcohol. Sinapyl alcohol + NADP+ <=> Sinapoyl aldehyde + NADPH + H+ (R03918, EC 1.1.1.195). Catalysed by cinnamyl-alcohol dehydrogenase: 105950726, 105957521, 105962417, 105972963; cinnamyl-alcohol dehydrogenase: 105951320, 105973980.

Reaction sequence 7:
1. Phytyl diphosphate + Homogentisate <=> 2-Methyl-6-phytylquinol. Phytyl diphosphate + Homogentisate <=> 2-Methyl-6-phytylquinol + Diphosphate + CO2 (R07500, EC 2.5.1.115). Catalysed by homogentisate phytyltransferase / homogentisate geranylgeranyltransferase: HPT1 (105976586).
2. 2-Methyl-6-phytylquinol <=> 2,3-Dimethyl-5-phytylquinol. 2-Methyl-6-phytylquinol + S-Adenosyl-L-methionine <=> 2,3-Dimethyl-5-phytylquinol + S-Adenosyl-L-homocysteine (R07501, EC 2.1.1.295). Catalysed by MPBQ/MSBQ methyltransferase: APG1 (105952873).
3. 2,3-Dimethyl-5-phytylquinol <=> gamma-Tocopherol (R07502, EC 5.5.1.24). Catalysed by tocopherol cyclase: VTE1 (105977167).
4. gamma-Tocopherol <=> alpha-Tocopherol. S-Adenosyl-L-methionine + gamma-Tocopherol <=> S-Adenosyl-L-homocysteine + alpha-Tocopherol (R07236, EC 2.1.1.95). Catalysed by tocopherol O-methyltransferase: G-TMT (105961226).
5. From the product of step 1: 2-Methyl-6-phytylquinol <=> delta-Tocopherol (R07503, EC 5.5.1.24). Catalysed by tocopherol cyclase: VTE1.
6. delta-Tocopherol <=> beta-Tocopherol. delta-Tocopherol + S-Adenosyl-L-methionine <=> beta-Tocopherol + S-Adenosyl-L-homocysteine (R07504, EC 2.1.1.95). Catalysed by tocopherol O-methyltransferase: G-TMT.
7. From the substrate of step 1: Geranylgeranyl diphosphate + Homogentisate <=> 6-Geranylgeranyl-2-methylbenzene-1,4-diol. Geranylgeranyl diphosphate + Homogentisate <=> Diphosphate + 6-Geranylgeranyl-2-methylbenzene-1,4-diol + CO2 (R10708, EC 2.5.1.116). Catalysed by homogentisate phytyltransferase / homogentisate geranylgeranyltransferase: HPT1.
8. 6-Geranylgeranyl-2-methylbenzene-1,4-diol <=> 6-Geranylgeranyl-2,3-dimethylbenzene-1,4-diol. S-Adenosyl-L-methionine + 6-Geranylgeranyl-2-methylbenzene-1,4-diol <=> S-Adenosyl-L-homocysteine + 6-Geranylgeranyl-2,3-dimethylbenzene-1,4-diol (R10710, EC 2.1.1.295). Catalysed by MPBQ/MSBQ methyltransferase: APG1.
9. 6-Geranylgeranyl-2,3-dimethylbenzene-1,4-diol <=> gamma-Tocotrienol. gamma-Tocotrienol <=> 6-Geranylgeranyl-2,3-dimethylbenzene-1,4-diol (R10624, EC 5.5.1.24). Catalysed by tocopherol cyclase: VTE1.
10. gamma-Tocotrienol <=> alpha-Tocotrienol. S-Adenosyl-L-methionine + gamma-Tocotrienol <=> S-Adenosyl-L-homocysteine + alpha-Tocotrienol (R10491, EC 2.1.1.95). Catalysed by tocopherol O-methyltransferase: G-TMT.
11. From the product of step 7: 6-Geranylgeranyl-2-methylbenzene-1,4-diol <=> delta-Tocotrienol. delta-Tocotrienol <=> 6-Geranylgeranyl-2-methylbenzene-1,4-diol (R10623, EC 5.5.1.24). Catalysed by tocopherol cyclase: VTE1.
12. delta-Tocotrienol <=> beta-Tocotrienol. S-Adenosyl-L-methionine + delta-Tocotrienol <=> S-Adenosyl-L-homocysteine + beta-Tocotrienol (R10492, EC 2.1.1.95). Catalysed by tocopherol O-methyltransferase: G-TMT.

Reaction sequence 8:
1. beta-D-Glucose 6-phosphate <=> D-Glucono-1,5-lactone 6-phosphate. beta-D-Glucose 6-phosphate + NADP+ <=> D-Glucono-1,5-lactone 6-phosphate + NADPH + H+ (R02736, EC 1.1.1.363, 1.1.1.49). Catalysed by glucose-6-phosphate 1-dehydrogenase: 105951910, 105958000, 105969805. Alternatively: beta-D-Glucose 6-phosphate + NAD+ <=> D-Glucono-1,5-lactone 6-phosphate + NADH + H+ (R10907, EC 1.1.1.363). Catalysed by glucose-6-phosphate 1-dehydrogenase: 105951910, 105958000, 105969805.
2. D-Glucono-1,5-lactone 6-phosphate <=> 6-Phospho-D-gluconate. D-Glucono-1,5-lactone 6-phosphate + H2O <=> 6-Phospho-D-gluconate (R02035, EC 3.1.1.31). Catalysed by 6-phosphogluconolactonase: PGL1 (105952659), 105963489, 105977527.
3. 6-Phospho-D-gluconate <=> D-Ribulose 5-phosphate. 6-Phospho-D-gluconate + NADP+ <=> D-Ribulose 5-phosphate + CO2 + NADPH + H+ (R01528, EC 1.1.1.44). Catalysed by 6-phosphogluconate dehydrogenase: 105955129, 105971759. Alternatively: 6-Phospho-D-gluconate + NAD+ <=> D-Ribulose 5-phosphate + CO2 + NADH + H+ (R10221, EC 1.1.1.343). Catalysed by 6-phosphogluconate dehydrogenase: 105955129, 105971759.
4. D-Ribulose 5-phosphate <=> D-Xylulose 5-phosphate (R01529, EC 5.1.3.1). Catalysed by ribulose-phosphate 3-epimerase: RPE (105959751), 105961047.
5. From the product of step 3: D-Ribulose 5-phosphate <=> D-Ribose 5-phosphate. D-Ribose 5-phosphate <=> D-Ribulose 5-phosphate (R01056, EC 5.3.1.6). Catalysed by ribose 5-phosphate isomerase A: 105948897, EMB3119 (105959575), 105965705, 105966197.
6. D-Ribose 5-phosphate + D-Xylulose 5-phosphate <=> Sedoheptulose 7-phosphate + D-Glyceraldehyde 3-phosphate. Sedoheptulose 7-phosphate + D-Glyceraldehyde 3-phosphate <=> D-Ribose 5-phosphate + D-Xylulose 5-phosphate (R01641, EC 2.2.1.1). Catalysed by transketolase: 105955554, 105963700.
7. Sedoheptulose 7-phosphate + D-Glyceraldehyde 3-phosphate <=> D-Erythrose 4-phosphate + D-Fructose 6-phosphate (R08575, EC 2.2.1.2). Catalysed by transaldolase: 105965643, TRA2 (105968062).
8. D-Erythrose 4-phosphate + D-Xylulose 5-phosphate <=> D-Fructose 6-phosphate + D-Glyceraldehyde 3-phosphate. D-Fructose 6-phosphate + D-Glyceraldehyde 3-phosphate <=> D-Erythrose 4-phosphate + D-Xylulose 5-phosphate (R01067, EC 2.2.1.1). Catalysed by transketolase: 105955554, 105963700.
9. D-Fructose 6-phosphate <=> alpha-D-Glucose 6-phosphate. alpha-D-Glucose 6-phosphate <=> D-Fructose 6-phosphate (R13199, EC 5.3.1.9). Catalysed by glucose-6-phosphate isomerase: PGI1 (105959334), 105965910.
10. alpha-D-Glucose 6-phosphate <=> beta-D-Glucose 6-phosphate (R02739, EC 5.1.3.15, 5.3.1.9). Catalysed by glucose-6-phosphate 1-epimerase: 105950427, 105954983, 105956129, 105956131, 105958017, 105958139, 105960878, 105961363, 105961376, 105961381, 105962249, 105962938, 105962939, 105962944, 105963876, 105965067, 105965509, 105965511, 105970694, 105973806, 105976587, 105976588, 105976590, 105976762; glucose-6-phosphate isomerase: PGI1, 105965910.

Reaction sequence 9:
1. Pyruvate <=> (S)-2-Acetolactate. (S)-2-Acetolactate + CO2 <=> 2 Pyruvate (R00226, EC 2.2.1.6). Catalysed by acetolactate synthase I/II/III large subunit: 105951670, 105974068; acetolactate synthase I/III small subunit: 105950558, VAT1 (105955639), 105959481.
2. (S)-2-Acetolactate <=> 3-Hydroxy-3-methyl-2-oxobutanoic acid (R05071, EC 1.1.1.86). Catalysed by ketol-acid reductoisomerase: 105955619.
3. 3-Hydroxy-3-methyl-2-oxobutanoic acid => (R)-2,3-Dihydroxy-3-methylbutanoate. (R)-2,3-Dihydroxy-3-methylbutanoate + NADP+ <=> 3-Hydroxy-3-methyl-2-oxobutanoic acid + NADPH + H+ (R04440, EC 1.1.1.86). Catalysed by ketol-acid reductoisomerase: 105955619.
* Alternative to steps 2-3: (S)-2-Acetolactate => (R)-2,3-Dihydroxy-3-methylbutanoate. (R)-2,3-Dihydroxy-3-methylbutanoate + NADP+ <=> (S)-2-Acetolactate + NADPH + H+ (R04439, EC 1.1.1.86). Catalysed by ketol-acid reductoisomerase: 105955619.
4. (R)-2,3-Dihydroxy-3-methylbutanoate <=> 3-Methyl-2-oxobutanoic acid. (R)-2,3-Dihydroxy-3-methylbutanoate <=> 3-Methyl-2-oxobutanoic acid + H2O (R04441, EC 4.2.1.9). Catalysed by dihydroxy-acid dehydratase: 105963095.
5. 3-Methyl-2-oxobutanoic acid <=> L-Valine. L-Valine + 2-Oxoglutarate <=> 3-Methyl-2-oxobutanoic acid + L-Glutamate (R01214, EC 2.6.1.42). Catalysed by branched-chain amino acid aminotransferase: 105961569, 105972740, 105973706.
6. New starting compound: 2-Oxobutanoate <=> (S)-2-Aceto-2-hydroxybutanoate. Pyruvate + 2-Oxobutanoate <=> (S)-2-Aceto-2-hydroxybutanoate + CO2 (R08648, EC 2.2.1.6). Catalysed by acetolactate synthase I/II/III large subunit: 105951670, 105974068; acetolactate synthase I/III small subunit: 105950558, VAT1, 105959481.
7. (S)-2-Aceto-2-hydroxybutanoate <=> (R)-3-Hydroxy-3-methyl-2-oxopentanoate (R05069, EC 1.1.1.86). Catalysed by ketol-acid reductoisomerase: 105955619.
8. (R)-3-Hydroxy-3-methyl-2-oxopentanoate => (R)-2,3-Dihydroxy-3-methylpentanoate. (R)-2,3-Dihydroxy-3-methylpentanoate + NADP+ <=> (R)-3-Hydroxy-3-methyl-2-oxopentanoate + NADPH + H+ (R05068, EC 1.1.1.86). Catalysed by ketol-acid reductoisomerase: 105955619.
9. (R)-2,3-Dihydroxy-3-methylpentanoate <=> (S)-3-Methyl-2-oxopentanoic acid. (R)-2,3-Dihydroxy-3-methylpentanoate <=> (S)-3-Methyl-2-oxopentanoic acid + H2O (R05070, EC 4.2.1.9). Catalysed by dihydroxy-acid dehydratase: 105963095.
10. (S)-3-Methyl-2-oxopentanoic acid <=> L-Isoleucine. L-Isoleucine + 2-Oxoglutarate <=> (S)-3-Methyl-2-oxopentanoic acid + L-Glutamate (R02199, EC 2.6.1.42). Catalysed by branched-chain amino acid aminotransferase: 105961569, 105972740, 105973706.

Reaction sequence 10:
1. alpha-D-Glucose <=> alpha-D-Glucose 6-phosphate. ATP + alpha-D-Glucose <=> ADP + alpha-D-Glucose 6-phosphate (R01786, EC 2.7.1.1). Catalysed by hexokinase: 105948587, 105969292, HKL3 (105973780), 105975869, HKL1 (105977227).
2. alpha-D-Glucose 6-phosphate <=> D-Fructose 6-phosphate. Reaction R13199 (PGI1, 105965910), as in step 9 of reaction sequence 8.
3. D-Fructose 6-phosphate <=> D-Fructose 1,6-bisphosphate. ATP + D-Fructose 6-phosphate <=> ADP + D-Fructose 1,6-bisphosphate (R00756, EC 2.7.1.11). Catalysed by 6-phosphofructokinase 1: 105955893, 105965150, 105965528, 105967165, PFK2 (105968548), 105977179, PFK4 (105977826).
4. D-Fructose 1,6-bisphosphate <=> Glycerone phosphate + D-Glyceraldehyde 3-phosphate (R01068, EC 4.1.2.13). Catalysed by fructose-bisphosphate aldolase, class I: 105954227, FBA6 (105956749), 105957699, 105965243, 105966153, 105968698.
5. Glycerone phosphate <=> D-Glyceraldehyde 3-phosphate. D-Glyceraldehyde 3-phosphate <=> Glycerone phosphate (R01015, EC 5.3.1.1). Catalysed by triosephosphate isomerase (TIM): 105956620, TIM (105957711), TPI (105977539).
6. D-Glyceraldehyde 3-phosphate <=> 3-Phospho-D-glyceroyl phosphate. D-Glyceraldehyde 3-phosphate + Orthophosphate + NAD+ <=> 3-Phospho-D-glyceroyl phosphate + NADH + H+ (R01061, EC 1.2.1.12). Catalysed by glyceraldehyde 3-phosphate dehydrogenase (phosphorylating): 105961033, 105962150, 105968776, 105970565, 105970947, 105974060, 105974678. Alternatively: D-Glyceraldehyde 3-phosphate + Orthophosphate + NADP+ <=> 3-Phospho-D-glyceroyl phosphate + NADPH + H+ (R01063, EC 1.2.1.13). Catalysed by glyceraldehyde-3-phosphate dehydrogenase (NADP+) (phosphorylating): GAPB (105953652), 105960013.
7. 3-Phospho-D-glyceroyl phosphate <=> 3-Phospho-D-glycerate. ATP + 3-Phospho-D-glycerate <=> ADP + 3-Phospho-D-glyceroyl phosphate (R01512, EC 2.7.2.3). Catalysed by phosphoglycerate kinase: 105961265, 105962145, 105962146.
8. 3-Phospho-D-glycerate <=> 2-Phospho-D-glycerate. 2-Phospho-D-glycerate <=> 3-Phospho-D-glycerate (R01518, EC 5.4.2.11, 5.4.2.12). Catalysed by 2,3-bisphosphoglycerate-dependent phosphoglycerate mutase: 105965334, 105973133; 2,3-bisphosphoglycerate-independent phosphoglycerate mutase: 105951280; 2,3-bisphosphoglycerate-dependent phosphoglycerate mutase: 105972724.
9. 2-Phospho-D-glycerate <=> Phosphoenolpyruvate. 2-Phospho-D-glycerate <=> Phosphoenolpyruvate + H2O (R00658, EC 4.2.1.11). Catalysed by enolase 1/2/3: ENOC (105949165), LOS2 (105960468), ENO1 (105962726).
10. Phosphoenolpyruvate <=> Pyruvate. ATP + Pyruvate <=> ADP + Phosphoenolpyruvate (R00200, EC 2.7.1.40). Catalysed by pyruvate kinase: 105952833, 105954273, 105956735, 105963221, 105967278, 105969625, 105971647, PKP-BETA1 (105971837), 105973493, 105976638, PKP3 (105976648), 105977502, 105977665.

Reaction sequence 11 (genes listed for only part of it):
1. Geranylgeranyl diphosphate <=> Prephytoene diphosphate. 2 Geranylgeranyl diphosphate <=> Diphosphate + Prephytoene diphosphate (R02065, EC 2.5.1.32). Catalysed by 15-cis-phytoene synthase: 105955917, PSY (105961835), 105966799.
2. Prephytoene diphosphate <=> 15-cis-Phytoene. Prephytoene diphosphate <=> Diphosphate + 15-cis-Phytoene (R04218, EC 2.5.1.32). Catalysed by 15-cis-phytoene synthase: 105955917, PSY, 105966799.
3. 15-cis-Phytoene <=> 15,9'-dicis-Phytofluene. 15-cis-Phytoene + Plastoquinone <=> 15,9'-dicis-Phytofluene + Plastoquinol (R09653, EC 1.3.5.5). Catalysed by 15-cis-phytoene desaturase: PDS3 (105975735).
4. 15,9'-dicis-Phytofluene <=> 9,15,9'-tricis-zeta-Carotene. 15,9'-dicis-Phytofluene + Plastoquinone <=> 9,15,9'-tricis-zeta-Carotene + Plastoquinol (R09654, EC 1.3.5.5). Catalysed by 15-cis-phytoene desaturase: PDS3.
5. 9,15,9'-tricis-zeta-Carotene <=> 9,9'-dicis-zeta-Carotene (R09655, EC 5.2.1.12). Catalysed by zeta-carotene isomerase: Z-ISO (105963175).
6. 9,9'-dicis-zeta-Carotene <=> 7,9,9'-tricis-Neurosporene. 9,9'-dicis-zeta-Carotene + Quinone <=> 7,9,9'-tricis-Neurosporene + Hydroquinone (R09656, EC 1.3.5.6). Catalysed by zeta-carotene desaturase: 105964808, 105974162, 105974562.
7. 7,9,9'-tricis-Neurosporene <=> 7,9,7',9'-tetracis-Lycopene. 7,9,9'-tricis-Neurosporene + Quinone <=> 7,9,7',9'-tetracis-Lycopene + Hydroquinone (R09658, EC 1.3.5.6). Catalysed by zeta-carotene desaturase: 105964808, 105974162, 105974562.
8. 7,9,7',9'-tetracis-Lycopene <=> Lycopene (R07512, EC 5.2.1.13). Catalysed by prolycopene isomerase: CRTISO (105956820).
9. From the product of step 2: 15-cis-Phytoene <=> all-trans-Phytofluene. Reaction R09692. No gene is listed for this step.
10. all-trans-Phytofluene <=> all-trans-zeta-Carotene. all-trans-Phytofluene + Acceptor <=> all-trans-zeta-Carotene + Reduced acceptor (R04787, EC 1.3.5.5). Catalysed by 15-cis-phytoene desaturase: PDS3.
11. all-trans-zeta-Carotene <=> all-trans-Neurosporene. all-trans-zeta-Carotene + Reduced acceptor + Oxygen <=> all-trans-Neurosporene + 2 H2O + Acceptor (R04798, EC 1.3.5.6). Catalysed by zeta-carotene desaturase: 105964808, 105974162, 105974562.
12. all-trans-Neurosporene <=> Lycopene. all-trans-Neurosporene + Reduced acceptor + Oxygen <=> Lycopene + Acceptor + 2 H2O (R04800, EC 1.3.5.6). Catalysed by zeta-carotene desaturase: 105964808, 105974162, 105974562.

Reaction sequence 12:
1. 5-Phospho-alpha-D-ribose 1-diphosphate <=> 1-(5-Phospho-D-ribosyl)-ATP. 1-(5-Phospho-D-ribosyl)-ATP + Diphosphate <=> ATP + 5-Phospho-alpha-D-ribose 1-diphosphate (R01071, EC 2.4.2.17). Catalysed by ATP phosphoribosyltransferase: 105969646, 105970161.
2. 1-(5-Phospho-D-ribosyl)-ATP <=> Phosphoribosyl-AMP. 1-(5-Phospho-D-ribosyl)-ATP + H2O <=> Phosphoribosyl-AMP + Diphosphate (R04035, EC 3.6.1.31). Catalysed by phosphoribosyl-AMP cyclohydrolase / phosphoribosyl-ATP pyrophosphohydrolase: AT-IE (105950523).
3. Phosphoribosyl-AMP <=> 5-(5-Phospho-D-ribosylaminoformimino)-1-(5-phosphoribosyl)-imidazole-4-carboxamide. Phosphoribosyl-AMP + H2O <=> 5-(5-Phospho-D-ribosylaminoformimino)-1-(5-phosphoribosyl)-imidazole-4-carboxamide (R04037, EC 3.5.4.19). Catalysed by phosphoribosyl-AMP cyclohydrolase / phosphoribosyl-ATP pyrophosphohydrolase: AT-IE.
4. 5-(5-Phospho-D-ribosylaminoformimino)-1-(5-phosphoribosyl)-imidazole-4-carboxamide <=> N-(5'-Phospho-D-1'-ribulosylformimino)-5-amino-1-(5''-phospho-D-ribosyl)-4-imidazolecarboxamide (R04640, EC 5.3.1.16). Catalysed by phosphoribosylformimino-5-aminoimidazole carboxamide ribotide isomerase: APG10 (105960091).
5. N-(5'-Phospho-D-1'-ribulosylformimino)-5-amino-1-(5''-phospho-D-ribosyl)-4-imidazolecarboxamide <=> D-erythro-1-(Imidazol-4-yl)glycerol 3-phosphate. N-(5'-Phospho-D-1'-ribulosylformimino)-5-amino-1-(5''-phospho-D-ribosyl)-4-imidazolecarboxamide + L-Glutamine <=> D-erythro-1-(Imidazol-4-yl)glycerol 3-phosphate + 1-(5'-Phosphoribosyl)-5-amino-4-imidazolecarboxamide + L-Glutamate (R04558, EC 4.3.2.10). Catalysed by imidazole glycerol-phosphate synthase: AT-HF (105968943).
6. D-erythro-1-(Imidazol-4-yl)glycerol 3-phosphate <=> 3-(Imidazol-4-yl)-2-oxopropyl phosphate. D-erythro-1-(Imidazol-4-yl)glycerol 3-phosphate <=> 3-(Imidazol-4-yl)-2-oxopropyl phosphate + H2O (R03457, EC 4.2.1.19). Catalysed by imidazoleglycerol-phosphate dehydratase: 105961857.
7. 3-(Imidazol-4-yl)-2-oxopropyl phosphate <=> L-Histidinol phosphate. L-Histidinol phosphate + 2-Oxoglutarate <=> 3-(Imidazol-4-yl)-2-oxopropyl phosphate + L-Glutamate (R03243, EC 2.6.1.9). Catalysed by histidinol-phosphate aminotransferase: 105967662.
8. L-Histidinol phosphate <=> L-Histidinol. L-Histidinol phosphate + H2O <=> L-Histidinol + Orthophosphate (R03013, EC 3.1.3.15). Catalysed by inositol-phosphate phosphatase / L-galactose 1-phosphate phosphatase / histidinol-phosphatase: IMPL2 (105957671).
9. L-Histidinol <=> L-Histidinal. L-Histidinol + NAD+ <=> L-Histidinal + NADH + H+ (R03012, EC 1.1.1.23). Catalysed by histidinol dehydrogenase: 105969670, HDH (105969746).
10. L-Histidinal <=> L-Histidine. L-Histidinal + H2O + NAD+ <=> L-Histidine + NADH + H+ (R01163, EC 1.1.1.23). Catalysed by histidinol dehydrogenase: 105969670, HDH.

Reaction sequence 13 (genes listed for only part of it):
1. 5-Phospho-alpha-D-ribose 1-diphosphate + L-Glutamine <=> 5-Phosphoribosylamine. 5-Phosphoribosylamine + Diphosphate + L-Glutamate <=> L-Glutamine + 5-Phospho-alpha-D-ribose 1-diphosphate + H2O (R01072, EC 2.4.2.14). Catalysed by amidophosphoribosyltransferase: 105954614, 105957735.
2. 5-Phosphoribosylamine <=> 5'-Phosphoribosylglycinamide. ATP + 5-Phosphoribosylamine + Glycine <=> ADP + Orthophosphate + 5'-Phosphoribosylglycinamide (R04144, EC 6.3.4.13). Catalysed by phosphoribosylamine---glycine ligase: PUR2 (105962534).
3. 5'-Phosphoribosylglycinamide <=> 5'-Phosphoribosyl-N-formylglycinamide. 10-Formyltetrahydrofolate + 5'-Phosphoribosylglycinamide <=> Tetrahydrofolate + 5'-Phosphoribosyl-N-formylglycinamide (R04325, EC 2.1.2.2). Catalysed by phosphoribosylglycinamide formyltransferase: 105968487.
4. 5'-Phosphoribosyl-N-formylglycinamide <=> 2-(Formamido)-N1-(5'-phosphoribosyl)acetamidine. ATP + 5'-Phosphoribosyl-N-formylglycinamide + L-Glutamine + H2O <=> ADP + Orthophosphate + 2-(Formamido)-N1-(5'-phosphoribosyl)acetamidine + L-Glutamate (R04463, EC 6.3.5.3). Catalysed by phosphoribosylformylglycinamidine synthase: PUR4 (105977523).
5. 2-(Formamido)-N1-(5'-phosphoribosyl)acetamidine <=> Aminoimidazole ribotide. ATP + 2-(Formamido)-N1-(5'-phosphoribosyl)acetamidine <=> ADP + Orthophosphate + Aminoimidazole ribotide (R04208, EC 6.3.3.1). Catalysed by phosphoribosylformylglycinamidine cyclo-ligase: 105948881.
6. Aminoimidazole ribotide <=> 5-Carboxyamino-1-(5-phospho-D-ribosyl)imidazole. Reaction R07404. No gene is listed for this step.
7. 5-Carboxyamino-1-(5-phospho-D-ribosyl)imidazole <=> 1-(5-Phospho-D-ribosyl)-5-amino-4-imidazolecarboxylate. Reaction R07405. No gene is listed for this step.
* Alternative to steps 6-7: Aminoimidazole ribotide <=> 1-(5-Phospho-D-ribosyl)-5-amino-4-imidazolecarboxylate. 1-(5-Phospho-D-ribosyl)-5-amino-4-imidazolecarboxylate <=> Aminoimidazole ribotide + CO2 (R04209, EC 4.1.1.21). Catalysed by phosphoribosylaminoimidazole carboxylase: 105958306.
8. 1-(5-Phospho-D-ribosyl)-5-amino-4-imidazolecarboxylate <=> 1-(5'-Phosphoribosyl)-5-amino-4-(N-succinocarboxamide)-imidazole. ATP + 1-(5-Phospho-D-ribosyl)-5-amino-4-imidazolecarboxylate + L-Aspartate <=> ADP + Orthophosphate + 1-(5'-Phosphoribosyl)-5-amino-4-(N-succinocarboxamide)-imidazole (R04591, EC 6.3.2.6). Catalysed by phosphoribosylaminoimidazole-succinocarboxamide synthase: PUR7 (105950885), 105970663.
9. 1-(5'-Phosphoribosyl)-5-amino-4-(N-succinocarboxamide)-imidazole <=> 1-(5'-Phosphoribosyl)-5-amino-4-imidazolecarboxamide. 1-(5'-Phosphoribosyl)-5-amino-4-(N-succinocarboxamide)-imidazole <=> Fumarate + 1-(5'-Phosphoribosyl)-5-amino-4-imidazolecarboxamide (R04559, EC 4.3.2.2). Catalysed by adenylosuccinate lyase: 105977392.
10. 1-(5'-Phosphoribosyl)-5-amino-4-imidazolecarboxamide <=> 1-(5'-Phosphoribosyl)-5-formamido-4-imidazolecarboxamide. 10-Formyltetrahydrofolate + 1-(5'-Phosphoribosyl)-5-amino-4-imidazolecarboxamide <=> Tetrahydrofolate + 1-(5'-Phosphoribosyl)-5-formamido-4-imidazolecarboxamide (R04560, EC 2.1.2.3). Catalysed by phosphoribosylaminoimidazolecarboxamide formyltransferase / IMP cyclohydrolase: 105960604.
11. 1-(5'-Phosphoribosyl)-5-formamido-4-imidazolecarboxamide <=> IMP. IMP + H2O <=> 1-(5'-Phosphoribosyl)-5-formamido-4-imidazolecarboxamide (R01127, EC 3.5.4.10). Catalysed by phosphoribosylaminoimidazolecarboxamide formyltransferase / IMP cyclohydrolase: 105960604.

Reaction sequence 14 (genes listed for only part of it):
1. L-Methionine <=> S-Adenosyl-L-methionine. Orthophosphate + Diphosphate + S-Adenosyl-L-methionine <=> ATP + L-Methionine + H2O (R00177, EC 2.5.1.6). Catalysed by S-adenosylmethionine synthetase: 105956706, 105959110, MAT3 (105966319), 105978159.
2. S-Adenosyl-L-methionine <=> S-Adenosylmethioninamine. S-Adenosyl-L-methionine + H+ <=> S-Adenosylmethioninamine + CO2 (R00178, EC 4.1.1.50). Catalysed by S-adenosylmethionine decarboxylase: 105958382, 105962530, 105971874.
3. S-Adenosylmethioninamine <=> 5'-Methylthioadenosine. S-Adenosylmethioninamine + Putrescine <=> 5'-Methylthioadenosine + Spermidine (R01920, EC 2.5.1.16). Catalysed by spermidine synthase: SPDS1 (105964849), SPDS3 (105971653), 105974680.
4. 5'-Methylthioadenosine <=> 5-Methylthio-D-ribose. 5'-Methylthioadenosine + H2O <=> Adenine + 5-Methylthio-D-ribose (R01401, EC 3.2.2.16). Catalysed by 5'-methylthioadenosine nucleosidase: 105959747.
5. 5-Methylthio-D-ribose <=> S-Methyl-5-thio-D-ribose 1-phosphate. ATP + 5-Methylthio-D-ribose <=> ADP + S-Methyl-5-thio-D-ribose 1-phosphate (R04143, EC 2.7.1.100). Catalysed by 5-methylthioribose kinase: MTK (105952113).
6. S-Methyl-5-thio-D-ribose 1-phosphate <=> S-Methyl-5-thio-D-ribulose 1-phosphate (R04420, EC 5.3.1.23). Catalysed by methylthioribose-1-phosphate isomerase: 105968082.
7. S-Methyl-5-thio-D-ribulose 1-phosphate <=> 2,3-Diketo-5-methylthiopentyl-1-phosphate. S-Methyl-5-thio-D-ribulose 1-phosphate <=> 2,3-Diketo-5-methylthiopentyl-1-phosphate + H2O (R07392, EC 4.2.1.109). Catalysed by methylthioribulose 1-phosphate dehydratase / enolase-phosphatase E1: 105967721.
8. 2,3-Diketo-5-methylthiopentyl-1-phosphate <=> 2-Hydroxy-3-keto-5-methylthiopentenyl-1-phosphate. Reaction R07393. No gene is listed for this step.
9. 2-Hydroxy-3-keto-5-methylthiopentenyl-1-phosphate <=> 1,2-Dihydroxy-5-(methylthio)pent-1-en-3-one. Reaction R07394. No gene is listed for this step.
* Alternative to steps 8-9: 2,3-Diketo-5-methylthiopentyl-1-phosphate <=> 1,2-Dihydroxy-5-(methylthio)pent-1-en-3-one. 2,3-Diketo-5-methylthiopentyl-1-phosphate + H2O <=> 1,2-Dihydroxy-5-(methylthio)pent-1-en-3-one + Orthophosphate (R07395, EC 3.1.3.77). Catalysed by methylthioribulose 1-phosphate dehydratase / enolase-phosphatase E1: 105967721.
10. 1,2-Dihydroxy-5-(methylthio)pent-1-en-3-one <=> 4-Methylthio-2-oxobutanoic acid. 1,2-Dihydroxy-5-(methylthio)pent-1-en-3-one + Oxygen <=> 4-Methylthio-2-oxobutanoic acid + Formate (R07364, EC 1.13.11.54). Catalysed by 1,2-dihydroxy-3-keto-5-methylthiopentene dioxygenase: 105953289, 105953290.
11. 4-Methylthio-2-oxobutanoic acid => L-Methionine. 4-Methylthio-2-oxobutanoic acid + L-Glutamate <=> L-Methionine + 2-Oxoglutarate (R07396, EC 2.6.1.5). Catalysed by tyrosine aminotransferase: 105952676, TAT7 (105967842). Alternatively: L-Glutamine + 4-Methylthio-2-oxobutanoic acid <=> 2-Oxoglutaramate + L-Methionine (R12507, EC 2.6.1.117). Catalysed by L-glutamine---4-(methylsulfanyl)-2-oxobutanoate aminotransferase: 105973012.

Reaction sequence 15:
1. L-Glutamate <=> L-Glutamyl-tRNA(Glu). tRNA(Glu) + L-Glutamate + ATP <=> L-Glutamyl-tRNA(Glu) + Diphosphate + AMP (R05578, EC 6.1.1.17). Catalysed by glutamyl-tRNA synthetase: ERS (105957837), 105971965, 105978172.
2. L-Glutamyl-tRNA(Glu) <=> (S)-4-Amino-5-oxopentanoate. L-Glutamyl-tRNA(Glu) + NADPH + H+ <=> (S)-4-Amino-5-oxopentanoate + tRNA(Glu) + NADP+ (R04109, EC 1.2.1.70). Catalysed by glutamyl-tRNA reductase: 105949671, 105959310, 105972634.
3. (S)-4-Amino-5-oxopentanoate <=> 5-Aminolevulinate. 5-Aminolevulinate <=> (S)-4-Amino-5-oxopentanoate (R02272, EC 5.4.3.8). Catalysed by glutamate-1-semialdehyde 2,1-aminomutase: 105960030, 105973847.
4. 5-Aminolevulinate <=> Porphobilinogen. 2 5-Aminolevulinate <=> Porphobilinogen + 2 H2O (R00036, EC 4.2.1.24). Catalysed by porphobilinogen synthase: 105974326.
5. Porphobilinogen <=> Hydroxymethylbilane. 4 Porphobilinogen + H2O <=> Hydroxymethylbilane + 4 Ammonia (R00084, EC 2.5.1.61). Catalysed by hydroxymethylbilane synthase: 105962132, 105968905.
6. Hydroxymethylbilane <=> Uroporphyrinogen III. Hydroxymethylbilane <=> Uroporphyrinogen III + H2O (R03165, EC 4.2.1.75). Catalysed by uroporphyrinogen-III synthase: 105959198, 105971284.
7. Uroporphyrinogen III <=> Coproporphyrinogen III. Uroporphyrinogen III <=> Coproporphyrinogen III + 4 CO2 (R03197, EC 4.1.1.37). Catalysed by uroporphyrinogen decarboxylase: HEME2 (105960395), HEME1 (105970410).
8. Coproporphyrinogen III <=> Protoporphyrinogen IX. Coproporphyrinogen III + Oxygen <=> Protoporphyrinogen IX + 2 CO2 + 2 H2O (R03220, EC 1.3.3.3). Catalysed by coproporphyrinogen III oxidase: 105950852.

Name of this pathway: Metabolic pathways - Erythranthe guttata (spotted monkey flower)
KEGG pathway egt01100
